1307427.5 (emmamglass/Bacterial_Pathogens_GENRE_Database): Vitamin B6 metabolism
Organism: Fusobacterium vincentii ChDC F8
6 reactions and 2 genes.
The model file names no subsystems; reactions are grouped by the subsystem or pathway that their identifiers have in BiGG, VMH, KEGG or MetaCyc, so a group may be only a fragment of its pathway.
Gene identifiers with a prefix, such as bih:BIP78_1183, appear to be sequence matches in KEGG and can belong to other species.

- Pyridoxamine phosphate + H2O + O2 => NH3 + Pyridoxal phosphate + H2O2 in the cytosol. 1.4.3.5 (Plastidal), encoded by bih:BIP78_1183.
- Pyridoxal phosphate + L-Glutamate => L-Glutamine + Glyceraldehyde3-phosphate + D-Ribulose5-phosphate in the cytosol. R07456, encoded by fnt:HMPREF0405_00261.
- Pyridoxol + O2 => Pyridoxal + H2O2 in the cytosol. Pyridoxine:oxygen oxidoreductase (deaminating) (EC 1.1.3.12, 1.4.3.5), encoded by bih:BIP78_1183.
- PM + H2O + O2 => NH3 + H2O2 + Pyridoxal in the cytosol. Pyridoxamine:oxygen oxidoreductase (deaminating) (EC 1.4.3.5), encoded by bih:BIP78_1183.
- ATP + Pyridoxol <=> ADP + H+ + Pyridoxine phosphate in the cytosol. Atp:Pyridoxine 5'-Phosphotransferase (EC 2.7.1.-, 2.7.1.35), no gene assigned.
- Pyridoxine phosphate + O2 => Pyridoxal phosphate + H2O2 in the cytosol. 1.4.3.5 (Plastidal), encoded by bih:BIP78_1183.

Genes: bih:BIP78_1183, fnt:HMPREF0405_00261